Propanoate metabolism in Bifidobacterium dentium
Subsystem of 1689.18 (emmamglass/PATHGENN), a genome-scale metabolic model of Bifidobacterium dentium. It holds 6 reactions and 5 genes.
The model file names no subsystems; reactions are grouped by the subsystem or pathway that their identifiers have in BiGG, VMH, KEGG or MetaCyc, so a group may be only a fragment of its pathway.
The model names genes by KEGG entries, such as bde:BDP_1376. These are probably homologs, not this organism's own genes.

reaction | equation | compartment | EC | gene rule | PMID
2-Oxobutanoate formate lyase | CoA + 2-Oxobutyrate <=> Propionyl-CoA + Formate | cytosol | 2.3.1.-, 2.3.1.54 | bde:BDP_1376 | -
Propionyladenylate:Coa Propionyltransferase | CoA + Propionyladenylate <=> AMP + H+ + Propionyl-CoA | cytosol | 6.2.1.1, 6.2.1.17 | hyb:Q5W_03760 | -
PTAALT-RXN | Phosphate + Propionyl-CoA <=> CoA + Propionyl phosphate | cytosol | 2.3.1.-, 2.3.1.222, 2.3.1.8 | bde:BDP_1007 | -
ATP:propanoate phosphotransferase | ATP + Propionate <=> Propionyl phosphate + ADP | cytosol | 2.7.2.1, 2.7.2.15 | bde:BDP_1008 | -
ATP:propanoate adenyltransferase | Propionate + ATP => Propionyladenylate + PPi | cytosol | 6.2.1.1, 6.2.1.17 | hyb:Q5W_03760 | -
Propane-1,2-diol:NAD+ oxidoreductase | 1,2-Propanediol + NAD <=> L-Lactaldehyde + NADH + H+ | cytosol | 1.1.1.77 | bde:BDP_0538 | -